AGORA 1.03 Enterobacter hormaechei YT3: Glycerophospholipid metabolism (part 1 of 2)
Organism: Enterobacter hormaechei YT3
190 reactions and 26 genes.

1. 14-methyl-hexa-decanoyl-ACP[acyl-carrier-protein] transferase (AIHPDCOATA)
   14-methyl-hexa-decanoyl-ACP + CoA ⇌ acyl carrier protein + fa12coa,Anteiso-C17:0 CoA Anteisoheptadecanoyl-CoA  (cytosol)
   Genes: g.31510.CDS.2713

2. 2-methylbutanoyl-CoA[acyl-carrier-protein] transferase (2MBCOATA)
   2-methylbutanoyl-CoA(4-) + acyl carrier protein ⇌ 2-methylbutanoyl-ACP,2-methylbutyryl-ACP + CoA  (cytosol)
   Genes: g.31510.CDS.2713

3. 12-methyl-tetra-decanoyl-ACP[acyl-carrier-protein] transferase (AIPDCOATA)
   12-methyl-tetra-decanoyl-ACP + CoA ⇌ acyl carrier protein + fa4coa,Anteiso-C15:0 CoA Anteisopentadecanoyl-CoA  (cytosol)
   Genes: g.31510.CDS.2713

4. 2-methylpropionyl-CoA[acyl-carrier-protein] transferase (IBCOATA)
   acyl carrier protein + isobutyryl-CoA(4-) ⇌ 2-methylpropionyl-ACP,isobutyryl-ACP + CoA  (cytosol)
   Genes: g.31510.CDS.2713

5. 14-methyl-pentadecanoyl-ACP[acyl-carrier-protein] transferase (IHDCOATA)
   14-methyl-pentadecanoyl-ACP + CoA ⇌ acyl carrier protein + fa6coa,Iso-C16:0 CoA Isohexadecanoyl-CoA  (cytosol)
   Genes: g.31510.CDS.2713

6. 15-methyl-hexa-decanoyl-ACP[acyl-carrier-protein] transferase (IHPDCOATA)
   15-methyl-hexa-decanoyl-ACP + CoA ⇌ acyl carrier protein + fa11coa, Iso-C17:0 CoA Isoheptadecanoyl-CoA  (cytosol)
   Genes: g.31510.CDS.2713

7. 13-methyl-tetra-decanoyl-ACP[acyl-carrier-protein] transferase (IPDCOATA)
   13-methyl-tetra-decanoyl-ACP + CoA ⇌ acyl carrier protein + fa3coa,Iso-C15:0 CoA Isopentadecanoyl-CoA  (cytosol)
   Genes: g.31510.CDS.2713

8. 12-methyl-tridecanoyl-ACP[acyl-carrier-protein] transferase (ITDCOATA)
   12-methyl-tridecanoyl-ACP + CoA ⇌ acyl carrier protein + fa1coa,Iso-C14:0 CoA Isotetradecanoyl-CoA  (cytosol)
   Genes: g.31510.CDS.2713

9. 3-methylbutanoyl-CoA[acyl-carrier-protein] transferase (IVCOATA)
   acyl carrier protein + Isovaleryl-CoA ⇌ 3-methylbutanoyl-ACP,isovaleryl-ACP + CoA  (cytosol)
   Genes: g.31510.CDS.2713

10. hexadecanoyl-ACP[acyl-carrier-protein] transferase (PMTCOATA)
   CoA + Palmitoyl-ACP (n-C16:0ACP) ⇌ acyl carrier protein + Palmitoyl-CoA (n-C16:0CoA)  (cytosol)
   Genes: g.31510.CDS.2713

11. stearyl-ACP[acyl-carrier-protein] transferase (STCOATA)
   CoA + Octadecanoyl-ACP (n-C18:0ACP) ⇌ acyl carrier protein + Stearoyl-CoA (n-C18:0CoA)  (cytosol)
   Genes: g.31510.CDS.2713

12. tetradecanoyl-ACP[acyl-carrier-protein] transferase (TDCOATA)
   CoA + Myristoyl-ACP (n-C14:0ACP) ⇌ acyl carrier protein + Tetradecanoyl-CoA (n-C14:0CoA)  (cytosol)
   Genes: g.31510.CDS.2713

13. myristoyl-1-acylglycerol-3-phosphate O-acyltransferase (ACOAAGPAT140)
   1-tetradecanoyl-sn-glycerol 3-phosphate + Tetradecanoyl-CoA (n-C14:0CoA) → CoA + 1,2-ditetradecanoyl-sn-glycerol 3-phosphate  (cytosol)
   Genes: g.31510.CDS.1277 or g.31510.CDS.3400

14. CDP-diacylglycerol synthetase (n-C14:0) (DASYN140), EC 2.7.7.41
   CTP + H+ + 1,2-ditetradecanoyl-sn-glycerol 3-phosphate → CDP-1,2-ditetradecanoylglycerol + Diphosphate  (cytosol)
   Genes: g.31510.CDS.824

15. CDP-Diacylglycerol pyrophostatase (n-C14:0) (CDAPPA140), EC 3.6.1.26
   CDP-1,2-ditetradecanoylglycerol + H2O → CMP + 2 H+ + 1,2-ditetradecanoyl-sn-glycerol 3-phosphate  (cytosol)
   Genes: g.31510.CDS.3132

16. Phosphatidylglycerol synthase (n-C14:0) (PGSA140)
   CDP-1,2-ditetradecanoylglycerol + Glycerol 3-phosphate → CMP + H+ + Phosphatidylglycerophosphate (ditetradecanoyl, n-C14:0)  (cytosol)
   Genes: g.31510.CDS.1639

17. phosphatidylglycerol phosphate phosphatase (n-C14:0) (PGPP140)
   H2O + Phosphatidylglycerophosphate (ditetradecanoyl, n-C14:0) → Phosphatidylglycerol (ditetradecanoyl, n-C14:0) + phosphate  (cytosol)
   Genes: g.31510.CDS.2186

18. myristoyl-cardiolipin synthase (CLPNS140)
   2 Phosphatidylglycerol (ditetradecanoyl, n-C14:0) ⇌ cardiolipin (tetratetradecanoyl, n-C14:0) + Glycerol  (cytosol)
   Genes: g.31510.CDS.3128 or g.31510.CDS.2511

19. palmitoyl-cardiolipin synthase (CLPNS160)
   2 Phosphatidylglycerol (dihexadecanoyl, n-C16:0) ⇌ cardiolipin (tetrahexadecanoyl, n-C16:0) + Glycerol  (cytosol)
   Genes: g.31510.CDS.2511 or g.31510.CDS.3128

20. stearoyl-cardiolipin synthase (CLPNS180)
   2 Phosphatidylglycerol (dioctadecanoyl, n-C18:0) ⇌ cardiolipin (tetraoctadecanoyl, n-C18:0) + Glycerol  (cytosol)
   Genes: g.31510.CDS.3128 or g.31510.CDS.2511

21. anteisopentadecanoyl-cardiolipin synthase (CLPNSAI15)
   2 Phosphatidylglycerol (12-methyl-tetradecanoyl, anteiso-C15) ⇌ cardiolipin (12-methyl-tetradecanoyl, anteiso-C15) + Glycerol  (cytosol)
   Genes: g.31510.CDS.3128 or g.31510.CDS.2511

22. anteisoheptadecanoyl-cardiolipin synthase (CLPNSAI17)
   2 Phosphatidylglycerol (14-methyl-hexadecanoyl, anteiso-C17) ⇌ cardiolipin (14-methyl-hexadecanoyl, anteiso-C17) + Glycerol  (cytosol)
   Genes: g.31510.CDS.3128 or g.31510.CDS.2511

23. isotetradecanoyl-cardiolipin synthase (CLPNSI14)
   2 Phosphatidylglycerol (12-methyltridecanoyl, iso-C14) ⇌ cardiolipin (12-methyl-tridecanoyl, iso-C14) + Glycerol  (cytosol)
   Genes: g.31510.CDS.3128 or g.31510.CDS.2511

24. isopentadecanoyl-cardiolipin synthase (CLPNSI15)
   2 Phosphatidylglycerol (13-methyltetradecanoyl, iso-C15) ⇌ cardiolipin (13-methyl-tetradecanoyl, iso-C15) + Glycerol  (cytosol)
   Genes: g.31510.CDS.2511 or g.31510.CDS.3128

25. isohexadecanoyl-cardiolipin synthase (CLPNSI16)
   2 Phosphatidylglycerol (14-methylpentadecanoyl, iso-C16) ⇌ cardiolipin (14-methyl-pentadecanoyl, iso-C16) + Glycerol  (cytosol)
   Genes: g.31510.CDS.2511 or g.31510.CDS.3128

26. isoheptadecanoyl-cardiolipin synthase (CLPNSI17)
   2 Phosphatidylglycerol (15-methyl-hexadecanoyl, iso-C17) ⇌ cardiolipin (15-methyl-hexadecanoyl, iso-C17) + Glycerol  (cytosol)
   Genes: g.31510.CDS.2511 or g.31510.CDS.3128

27. Glycerol dehydrogenase (GLYCDx), EC 1.1.1.6
   Glycerol + NAD+ → glycerone + H+ + NADH  (cytosol)
   Genes: (g.31510.CDS.3772 or g.31510.CDS.525) or (g.31510.CDS.525 or g.31510.CDS.3772)

28. dihydroxyacetone kinase (DHAK), EC 2.7.1.29
   ATP + glycerone → ADP + Dihydroxyacetone phosphate + H+  (cytosol)
   Genes: g.31510.CDS.3700

29. Glycerol-3-Phosphate Dehydrogenase (NAD) (G3PD1), EC 1.1.1.8, 1.1.1.94
   Glycerol 3-phosphate + NAD+ ⇌ Dihydroxyacetone phosphate + H+ + NADH  (cytosol)
   Genes: g.31510.CDS.1079 or g.31510.CDS.1079

30. glycerol-3-phosphate dehydrogenase (NADP) (G3PD2), EC 1.1.1.94
   Glycerol 3-phosphate + NADP+ ⇌ Dihydroxyacetone phosphate + H+ + NADPH  (cytosol)
   Genes: g.31510.CDS.1079 or g.31510.CDS.1079

31. Glycerol Kinase (GLYK), EC 2.7.1.30
   ATP + Glycerol → ADP + Glycerol 3-phosphate + H+  (cytosol)
   Genes: g.31510.CDS.3623

32. glycerol-3-phosphate acyltransferase (C12:0) (G3PAT120), EC 2.3.1.15
   Dodecanoyl-ACP (n-C12:0ACP) + Glycerol 3-phosphate → 1-acyl-sn-glycerol 3-phosphate(2-) + acyl carrier protein  (cytosol)
   Genes: g.31510.CDS.1249 or (g.31510.CDS.2467 and g.31510.CDS.3775)

33. 1-tetradecanoyl-sn-glycerol 3-phosphate O-acyltransferase (n-C12:0) (AGPAT120), EC 2.3.1.51
   1-acyl-sn-glycerol 3-phosphate(2-) + Dodecanoyl-ACP (n-C12:0ACP) → acyl carrier protein + 1,2-didodecanoyl-sn-glycerol 3-phosphate  (cytosol)
   Genes: g.31510.CDS.3400 or g.31510.CDS.1277

34. CDP-diacylglycerol synthetase (n-C12:0) (DASYN120), EC 2.7.7.41
   CTP + H+ + 1,2-didodecanoyl-sn-glycerol 3-phosphate → CDP-1,2-didodecanoylglycerol + Diphosphate  (cytosol)
   Genes: g.31510.CDS.824

35. CDP-Diacylglycerol pyrophostatase (n-C12:0) (CDAPPA120), EC 3.6.1.26
   CDP-1,2-didodecanoylglycerol + H2O → CMP + 2 H+ + 1,2-didodecanoyl-sn-glycerol 3-phosphate  (cytosol)
   Genes: g.31510.CDS.3132

36. Phosphatidylglycerol synthase (n-C12:0) (PGSA120), EC 2.7.8.5
   CDP-1,2-didodecanoylglycerol + Glycerol 3-phosphate → CMP + H+ + Phosphatidylglycerophosphate (didodecanoyl, n-C12:0)  (cytosol)
   Genes: g.31510.CDS.1639

37. phosphatidylglycerol phosphate phosphatase (n-C14:0) (PGPP120), EC 3.1.3.27
   H2O + Phosphatidylglycerophosphate (didodecanoyl, n-C12:0) → Phosphatidylglycerol (didodecanoyl, n-C12:0) + phosphate  (cytosol)
   Genes: g.31510.CDS.2186

38. Phosphatidylserine syntase (n-C12:0) (PSSA120), EC 2.7.8.8
   CDP-1,2-didodecanoylglycerol + L-serine → CMP + H+ + phosphatidylserine (didodecanoyl, n-C12:0)  (cytosol)
   Genes: g.31510.CDS.3940

39. Phosphatidylserine decarboxylase (n-C12:0) (PSD120), EC 4.1.1.65
   H+ + phosphatidylserine (didodecanoyl, n-C12:0) → CO2 + phosphatidylethanolamine (didodecanoyl, n-C12:0)  (cytosol)
   Genes: g.31510.CDS.769

40. Lysophospholipase L1 (2-acylglycerophosphotidate, n-C12:0) (LPLIPAL1A120)
   1-acyl-sn-glycerol 3-phosphate(2-) + H2O → laurate + Glycerol 3-phosphate + H+  (cytosol)
   Genes: g.31510.CDS.1329

41. glycerol-3-phosphate acyltransferase (C14:0) (G3PAT140), EC 2.3.1.15
   Glycerol 3-phosphate + Myristoyl-ACP (n-C14:0ACP) → 1-tetradecanoyl-sn-glycerol 3-phosphate + acyl carrier protein  (cytosol)
   Genes: g.31510.CDS.1249 or (g.31510.CDS.2467 and g.31510.CDS.3775)

42. 1-tetradecanoyl-sn-glycerol 3-phosphate O-acyltransferase (n-C14:0) (AGPAT140), EC 2.3.1.51
   1-tetradecanoyl-sn-glycerol 3-phosphate + Myristoyl-ACP (n-C14:0ACP) → acyl carrier protein + 1,2-ditetradecanoyl-sn-glycerol 3-phosphate  (cytosol)
   Genes: g.31510.CDS.1277 or g.31510.CDS.3400

43. Lysophospholipase L1 (2-acylglycerophosphotidate, n-C14:0) (LPLIPAL1A140)
   1-tetradecanoyl-sn-glycerol 3-phosphate + H2O → Glycerol 3-phosphate + H+ + tetradecanoate (n-C14:0)  (cytosol)
   Genes: g.31510.CDS.1329

44. glycerol-3-phosphate acyltransferase (C14:1) (G3PAT141), EC 2.3.1.15
   Glycerol 3-phosphate + cis-tetradec-7-enoyl-[acyl-carrier protein] (n-C14:1) → 1-tetradec-7-enoyl-sn-glycerol 3-phosphate + acyl carrier protein  (cytosol)
   Genes: g.31510.CDS.1249 or (g.31510.CDS.3775 and g.31510.CDS.2467)

45. 1-tetradec-7-enoyl-sn-glycerol 3-phosphate O-acyltransferase (n-C14:1) (AGPAT141), EC 2.3.1.51
   1-tetradec-7-enoyl-sn-glycerol 3-phosphate + cis-tetradec-7-enoyl-[acyl-carrier protein] (n-C14:1) → acyl carrier protein + 1,2-ditetradec-7-enoyl-sn-glycerol 3-phosphate  (cytosol)
   Genes: g.31510.CDS.1277 or g.31510.CDS.3400

46. CDP-diacylglycerol synthetase (n-C14:1) (DASYN141), EC 2.7.7.41
   CTP + H+ + 1,2-ditetradec-7-enoyl-sn-glycerol 3-phosphate → CDP-1,2-ditetradec-7-enoylglycerol + Diphosphate  (cytosol)
   Genes: g.31510.CDS.824

47. CDP-Diacylglycerol pyrophostatase (n-C14:1) (CDAPPA141), EC 3.6.1.26
   CDP-1,2-ditetradec-7-enoylglycerol + H2O → CMP + 2 H+ + 1,2-ditetradec-7-enoyl-sn-glycerol 3-phosphate  (cytosol)
   Genes: g.31510.CDS.3132

48. Phosphatidylglycerol synthase (n-C14:1) (PGSA141)
   CDP-1,2-ditetradec-7-enoylglycerol + Glycerol 3-phosphate → CMP + H+ + Phosphatidylglycerophosphate (ditetradec-7-enoyl, n-C14:1)  (cytosol)
   Genes: g.31510.CDS.1639

49. phosphatidylglycerol phosphate phosphatase (n-C14:1) (PGPP141)
   H2O + Phosphatidylglycerophosphate (ditetradec-7-enoyl, n-C14:1) → Phosphatidylglycerol (ditetradec-7-enoyl, n-C14:1) + phosphate  (cytosol)
   Genes: g.31510.CDS.2186

50. Phosphatidylserine syntase (n-C14:1) (PSSA141)
   CDP-1,2-ditetradec-7-enoylglycerol + L-serine → CMP + H+ + phosphatidylserine (ditetradec-7-enoyl, n-C14:1)  (cytosol)
   Genes: g.31510.CDS.3940

51. Phosphatidylserine decarboxylase (n-C14:1) (PSD141)
   H+ + phosphatidylserine (ditetradec-7-enoyl, n-C14:1) → CO2 + phosphatidylethanolamine (ditetradec-7-enoyl, n-C14:1)  (cytosol)
   Genes: g.31510.CDS.769

52. Lysophospholipase L1 (2-acylglycerophosphotidate, n-C14:1) (LPLIPAL1A141)
   1-tetradec-7-enoyl-sn-glycerol 3-phosphate + H2O → Glycerol 3-phosphate + H+ + tetradecenoate (n-C14:1)  (cytosol)
   Genes: g.31510.CDS.1329

53. glycerol-3-phosphate acyltransferase (C16:0) (G3PAT160), EC 2.3.1.15
   Glycerol 3-phosphate + Palmitoyl-ACP (n-C16:0ACP) → 1-hexadecanoyl-sn-glycerol 3-phosphate + acyl carrier protein  (cytosol)
   Genes: g.31510.CDS.1249 or (g.31510.CDS.2467 and g.31510.CDS.3775)

54. palmitoyl-1-acylglycerol-3-phosphate O-acyltransferase (ACOAAGPAT160)
   1-hexadecanoyl-sn-glycerol 3-phosphate + Palmitoyl-CoA (n-C16:0CoA) → CoA + 1,2-dihexadecanoyl-sn-glycerol 3-phosphate  (cytosol)
   Genes: g.31510.CDS.1277 or g.31510.CDS.3400

55. CDP-diacylglycerol synthetase (n-C16:0) (DASYN160), EC 2.7.7.41
   CTP + H+ + 1,2-dihexadecanoyl-sn-glycerol 3-phosphate → CDP-1,2-dihexadecanoylglycerol + Diphosphate  (cytosol)
   Genes: g.31510.CDS.824

56. CDP-Diacylglycerol pyrophostatase (n-C16:0) (CDAPPA160), EC 3.6.1.26
   CDP-1,2-dihexadecanoylglycerol + H2O → CMP + 2 H+ + 1,2-dihexadecanoyl-sn-glycerol 3-phosphate  (cytosol)
   Genes: g.31510.CDS.3132

57. Phosphatidylglycerol synthase (n-C16:0) (PGSA160), EC 2.7.8.5
   CDP-1,2-dihexadecanoylglycerol + Glycerol 3-phosphate → CMP + H+ + Phosphatidylglycerophosphate (dihexadecanoyl, n-C16:0)  (cytosol)
   Genes: g.31510.CDS.1639

58. phosphatidylglycerol phosphate phosphatase (n-C16:0) (PGPP160), EC 3.1.3.27
   H2O + Phosphatidylglycerophosphate (dihexadecanoyl, n-C16:0) → Phosphatidylglycerol (dihexadecanoyl, n-C16:0) + phosphate  (cytosol)
   Genes: g.31510.CDS.2186

59. Phosphatidylserine syntase (n-C16:0) (PSSA160), EC 2.7.8.8
   CDP-1,2-dihexadecanoylglycerol + L-serine → CMP + H+ + phosphatidylserine (dihexadecanoyl, n-C16:0)  (cytosol)
   Genes: g.31510.CDS.3940

60. Phosphatidylserine decarboxylase (n-C16:0) (PSD160), EC 4.1.1.65
   H+ + phosphatidylserine (dihexadecanoyl, n-C16:0) → CO2 + phosphatidylethanolamine (dihexadecanoyl, n-C16:0)  (cytosol)
   Genes: g.31510.CDS.769

61. 1-hexadecanoyl-sn-glycerol 3-phosphate O-acyltransferase (n-C16:0) (AGPAT160), EC 2.3.1.51
   1-hexadecanoyl-sn-glycerol 3-phosphate + Palmitoyl-ACP (n-C16:0ACP) → acyl carrier protein + 1,2-dihexadecanoyl-sn-glycerol 3-phosphate  (cytosol)
   Genes: g.31510.CDS.1277 or g.31510.CDS.3400

62. Lysophospholipase L1 (2-acylglycerophosphotidate, n-C16:0) (LPLIPAL1A160)
   1-hexadecanoyl-sn-glycerol 3-phosphate + H2O → Glycerol 3-phosphate + H+ + Hexadecanoate (n-C16:0)  (cytosol)
   Genes: g.31510.CDS.1329

63. glycerol-3-phosphate acyltransferase (C16:1) (G3PAT161), EC 2.3.1.15
   Glycerol 3-phosphate + cis-hexadec-9-enoyl-[acyl-carrier protein] (n-C16:1) → 1-hexadec-9-enoyl-sn-glycerol 3-phosphate + acyl carrier protein  (cytosol)
   Genes: g.31510.CDS.1249 or (g.31510.CDS.3775 and g.31510.CDS.2467)

64. 1-hexadec-7-enoyl-sn-glycerol 3-phosphate O-acyltransferase (n-C16:1) (AGPAT161), EC 2.3.1.51
   1-hexadec-9-enoyl-sn-glycerol 3-phosphate + cis-hexadec-9-enoyl-[acyl-carrier protein] (n-C16:1) → acyl carrier protein + 1,2-dihexadec-9-enoyl-sn-glycerol 3-phosphate  (cytosol)
   Genes: g.31510.CDS.3400 or g.31510.CDS.1277

65. CDP-diacylglycerol synthetase (n-C16:1) (DASYN161), EC 2.7.7.41
   CTP + H+ + 1,2-dihexadec-9-enoyl-sn-glycerol 3-phosphate → CDP-1,2-dihexadec-9-enoylglycerol + Diphosphate  (cytosol)
   Genes: g.31510.CDS.824

66. CDP-Diacylglycerol pyrophostatase (n-C16:1) (CDAPPA161), EC 3.6.1.26
   CDP-1,2-dihexadec-9-enoylglycerol + H2O → CMP + 2 H+ + 1,2-dihexadec-9-enoyl-sn-glycerol 3-phosphate  (cytosol)
   Genes: g.31510.CDS.3132

67. Phosphatidylglycerol synthase (n-C16:1) (PGSA161), EC 2.7.8.5
   CDP-1,2-dihexadec-9-enoylglycerol + Glycerol 3-phosphate → CMP + H+ + Phosphatidylglycerophosphate (dihexadec-9-enoyl, n-C16:1)  (cytosol)
   Genes: g.31510.CDS.1639

68. phosphatidylglycerol phosphate phosphatase (n-C16:1) (PGPP161), EC 3.1.3.27
   H2O + Phosphatidylglycerophosphate (dihexadec-9-enoyl, n-C16:1) → Phosphatidylglycerol (dihexadec-9-enoyl, n-C16:1) + phosphate  (cytosol)
   Genes: g.31510.CDS.2186

69. Phosphatidylserine syntase (n-C16:1) (PSSA161), EC 2.7.8.8
   CDP-1,2-dihexadec-9-enoylglycerol + L-serine → CMP + H+ + phosphatidylserine (dihexadec-9-enoyl, n-C16:1)  (cytosol)
   Genes: g.31510.CDS.3940

70. Phosphatidylserine decarboxylase (n-C16:1) (PSD161), EC 4.1.1.65
   H+ + phosphatidylserine (dihexadec-9-enoyl, n-C16:1) → CO2 + phosphatidylethanolamine (dihexadec-9enoyl, n-C16:1)  (cytosol)
   Genes: g.31510.CDS.769

71. Lysophospholipase L1 (2-acylglycerophosphotidate, n-C16:1) (LPLIPAL1A161)
   1-hexadec-9-enoyl-sn-glycerol 3-phosphate + H2O → Glycerol 3-phosphate + H+ + Hexadecenoate (n-C16:1)  (cytosol)
   Genes: g.31510.CDS.1329

72. glycerol-3-phosphate acyltransferase (C18:0) (G3PAT180), EC 2.3.1.15
   Glycerol 3-phosphate + Octadecanoyl-ACP (n-C18:0ACP) → 1-octadecanoyl-sn-glycerol 3-phosphate + acyl carrier protein  (cytosol)
   Genes: g.31510.CDS.1249 or (g.31510.CDS.3775 and g.31510.CDS.2467)

73. stearoyl-1-acylglycerol-3-phosphate O-acyltransferase (ACOAAGPAT180)
   1-octadecanoyl-sn-glycerol 3-phosphate + Stearoyl-CoA (n-C18:0CoA) → CoA + 1,2-dioctadecanoyl-sn-glycerol 3-phosphate  (cytosol)
   Genes: g.31510.CDS.3400 or g.31510.CDS.1277

74. CDP-diacylglycerol synthetase (n-C18:0) (DASYN180), EC 2.7.7.41
   CTP + H+ + 1,2-dioctadecanoyl-sn-glycerol 3-phosphate → CDP-1,2-dioctadecanoylglycerol + Diphosphate  (cytosol)
   Genes: g.31510.CDS.824

75. CDP-Diacylglycerol pyrophostatase (n-C18:0) (CDAPPA180), EC 3.6.1.26
   CDP-1,2-dioctadecanoylglycerol + H2O → CMP + 2 H+ + 1,2-dioctadecanoyl-sn-glycerol 3-phosphate  (cytosol)
   Genes: g.31510.CDS.3132

76. Phosphatidylglycerol synthase (n-C18:0) (PGSA180), EC 2.7.8.5
   CDP-1,2-dioctadecanoylglycerol + Glycerol 3-phosphate → CMP + H+ + Phosphatidylglycerophosphate (dioctadecanoyl, n-C18:0)  (cytosol)
   Genes: g.31510.CDS.1639

77. phosphatidylglycerol phosphate phosphatase (n-C18:0) (PGPP180), EC 3.1.3.27
   H2O + Phosphatidylglycerophosphate (dioctadecanoyl, n-C18:0) → Phosphatidylglycerol (dioctadecanoyl, n-C18:0) + phosphate  (cytosol)
   Genes: g.31510.CDS.2186

78. Phosphatidylserine syntase (n-C18:0) (PSSA180), EC 2.7.8.8
   CDP-1,2-dioctadecanoylglycerol + L-serine → CMP + H+ + phosphatidylserine (dioctadecanoyl, n-C18:0)  (cytosol)
   Genes: g.31510.CDS.3940

79. Phosphatidylserine decarboxylase (n-C18:0) (PSD180), EC 4.1.1.65
   H+ + phosphatidylserine (dioctadecanoyl, n-C18:0) → CO2 + phosphatidylethanolamine (dioctadecanoyl, n-C18:0)  (cytosol)
   Genes: g.31510.CDS.769

80. 1-octadecanoyl-sn-glycerol 3-phosphate O-acyltransferase (n-C18:0) (AGPAT180), EC 2.3.1.51
   1-octadecanoyl-sn-glycerol 3-phosphate + Octadecanoyl-ACP (n-C18:0ACP) → acyl carrier protein + 1,2-dioctadecanoyl-sn-glycerol 3-phosphate  (cytosol)
   Genes: g.31510.CDS.1277 or g.31510.CDS.3400

81. Lysophospholipase L1 (2-acylglycerophosphotidate, n-C18:0) (LPLIPAL1A180)
   1-octadecanoyl-sn-glycerol 3-phosphate + H2O → Glycerol 3-phosphate + H+ + octadecanoate (n-C18:0)  (cytosol)
   Genes: g.31510.CDS.1329

82. glycerol-3-phosphate acyltransferase (C18:1) (G3PAT181), EC 2.3.1.15
   Glycerol 3-phosphate + cis-octadec-11-enoyl-[acyl-carrier protein] (n-C18:1) → 1-octadec-11-enoyl-sn-glycerol 3-phosphate + acyl carrier protein  (cytosol)
   Genes: g.31510.CDS.1249 or (g.31510.CDS.3775 and g.31510.CDS.2467)

83. 1-octadec-7-enoyl-sn-glycerol 3-phosphate O-acyltransferase (n-C18:1) (AGPAT181), EC 2.3.1.51
   1-octadec-11-enoyl-sn-glycerol 3-phosphate + cis-octadec-11-enoyl-[acyl-carrier protein] (n-C18:1) → acyl carrier protein + 1,2-dioctadec-11-enoyl-sn-glycerol 3-phosphate  (cytosol)
   Genes: g.31510.CDS.1277 or g.31510.CDS.3400

84. CDP-diacylglycerol synthetase (n-C18:1) (DASYN181), EC 2.7.7.41
   CTP + H+ + 1,2-dioctadec-11-enoyl-sn-glycerol 3-phosphate → CDP-1,2-dioctadec-11-enoylglycerol + Diphosphate  (cytosol)
   Genes: g.31510.CDS.824

85. CDP-Diacylglycerol pyrophostatase (n-C18:1) (CDAPPA181), EC 3.6.1.26
   CDP-1,2-dioctadec-11-enoylglycerol + H2O → CMP + 2 H+ + 1,2-dioctadec-11-enoyl-sn-glycerol 3-phosphate  (cytosol)
   Genes: g.31510.CDS.3132

86. Phosphatidylglycerol synthase (n-C18:1) (PGSA181), EC 2.7.8.5
   CDP-1,2-dioctadec-11-enoylglycerol + Glycerol 3-phosphate → CMP + H+ + Phosphatidylglycerophosphate (dioctadec-11-enoyl, n-C18:1)  (cytosol)
   Genes: g.31510.CDS.1639

87. phosphatidylglycerol phosphate phosphatase (n-C18:1) (PGPP181), EC 3.1.3.27
   H2O + Phosphatidylglycerophosphate (dioctadec-11-enoyl, n-C18:1) → Phosphatidylglycerol (dioctadec-11-enoyl, n-C18:1) + phosphate  (cytosol)
   Genes: g.31510.CDS.2186

88. Phosphatidylserine syntase (n-C18:1) (PSSA181), EC 2.7.8.8
   CDP-1,2-dioctadec-11-enoylglycerol + L-serine → CMP + H+ + phosphatidylserine (dioctadec-11-enoyl, n-C18:1)  (cytosol)
   Genes: g.31510.CDS.3940

89. Phosphatidylserine decarboxylase (n-C18:1) (PSD181), EC 4.1.1.65
   H+ + phosphatidylserine (dioctadec-11-enoyl, n-C18:1) → CO2 + phosphatidylethanolamine (dioctadec-11-enoyl, n-C18:1)  (cytosol)
   Genes: g.31510.CDS.769

90. Lysophospholipase L1 (2-acylglycerophosphotidate, n-C18:1) (LPLIPAL1A181)
   1-octadec-11-enoyl-sn-glycerol 3-phosphate + H2O → Glycerol 3-phosphate + H+ + octadecenoate (n-C18:1)  (cytosol)
   Genes: g.31510.CDS.1329

91. anteisopentadecanoyl-glycerol-3-phosphate O-acyltransferase (G3PATAI15)
   fa4coa,Anteiso-C15:0 CoA Anteisopentadecanoyl-CoA + Glycerol 3-phosphate + H+ → 1-anteisopentadecanoyl-sn-glycerol 3-phosphate (12-methyl-tetradecanoyl, anteiso-C15) + CoA  (cytosol)
   Genes: g.31510.CDS.1249 or (g.31510.CDS.3775 and g.31510.CDS.2467)

92. anteisopentadecanoyl-1-acylglycerol-3-phosphate O-acyltransferase (ACOAAGPATAI15)
   1-anteisopentadecanoyl-sn-glycerol 3-phosphate (12-methyl-tetradecanoyl, anteiso-C15) + fa4coa,Anteiso-C15:0 CoA Anteisopentadecanoyl-CoA → CoA + H+ + 1,2-dianteisopentadecanoyl-sn-glycerol 3-phosphate (12-methyl-tetradecanoyl, anteiso-C15)  (cytosol)
   Genes: g.31510.CDS.3400 or g.31510.CDS.1277

93. anteisopentadecanoyl-phosphatidate cytidylyltransferase (DASYNAI15)
   CTP + H+ + 1,2-dianteisopentadecanoyl-sn-glycerol 3-phosphate (12-methyl-tetradecanoyl, anteiso-C15) → CDP-1,2-dianteisopentadecanoylglycerol (12-methyl-tetradecanoyl, anteiso-C15) + Diphosphate  (cytosol)
   Genes: g.31510.CDS.824

94. anteisopentadecanoyl-CDPdiacylglycerolsn-glycerol-3-phosphate 3-phosphatidyltransferase (PGSAAI15)
   CDP-1,2-dianteisopentadecanoylglycerol (12-methyl-tetradecanoyl, anteiso-C15) + Glycerol 3-phosphate → CMP + H+ + Phosphatidylglycerophosphate (12-methyl-tetradecanoyl, anteiso-C15)  (cytosol)
   Genes: g.31510.CDS.1639

95. anteisopentadecanoyl-Phosphatidylglycerophosphate phosphohydrolase (PGPPAI15)
   H2O + Phosphatidylglycerophosphate (12-methyl-tetradecanoyl, anteiso-C15) → Phosphatidylglycerol (12-methyl-tetradecanoyl, anteiso-C15) + phosphate  (cytosol)
   Genes: g.31510.CDS.2186

96. anteisopentadecanoyl-CDPdiacylglycerol-serine O-phosphatidyltransferase (PSSAAI15)
   CDP-1,2-dianteisopentadecanoylglycerol (12-methyl-tetradecanoyl, anteiso-C15) + L-serine → CMP + H+ + Phosphatidylserine (12-methyl-tetradecanoyl, anteiso-C15)  (cytosol)
   Genes: g.31510.CDS.3940

97. anteisopentadecanoyl-phosphatidylserine decarboxylase (PSDAI15)
   H+ + Phosphatidylserine (12-methyl-tetradecanoyl, anteiso-C15) → CO2 + Phosphatidylethanolamine (12-methyl-tetradecanoyl, anteiso-C15)  (cytosol)
   Genes: g.31510.CDS.769

98. anteisoheptadecanoyl-glycerol-3-phosphate O-acyltransferase (G3PATAI17)
   fa12coa,Anteiso-C17:0 CoA Anteisoheptadecanoyl-CoA + Glycerol 3-phosphate → 1-anteisoheptadecanoyl-sn-glycerol 3-phosphate (14-methyl-hexadecanoyl, anteiso-C17) + CoA  (cytosol)
   Genes: g.31510.CDS.1249 or (g.31510.CDS.2467 and g.31510.CDS.3775)

99. anteisoheptadecanoyl-1-acylglycerol-3-phosphate O-acyltransferase (ACOAAGPATAI17)
   1-anteisoheptadecanoyl-sn-glycerol 3-phosphate (14-methyl-hexadecanoyl, anteiso-C17) + fa12coa,Anteiso-C17:0 CoA Anteisoheptadecanoyl-CoA → CoA + 1,2-dianteisoheptadecanoyl-sn-glycerol 3-phosphate (14-methyl-hexadecanoyl, anteiso-C17)  (cytosol)
   Genes: g.31510.CDS.1277 or g.31510.CDS.3400